The Consensus Genome-Scale Metabolic Model of Yeast (hongzhonglu/digital_cell_course): Sphingolipid metabolism
Organism: Saccharomyces cerevisiae S288C
66 reactions and 4 genes.

- 3-ketosphinganine + H+ + NADPH -> NADP(+) + sphinganine in the endoplasmic reticulum. 3-dehydrosphinganine reductase (EC 1.1.1.102), encoded by TSC10 [YBR265W]. PMID 18296751, 9804843. KEGG R02978; MetaNetX MNXR94866. model.S(602,36) curated (PR #222)
- H+ + NADPH + oxygen + sphinganine -> H2O + NADP(+) + phytosphingosine in the endoplasmic reticulum. phytosphingosine synthesis (EC 1.-.-.-), encoded by SUR2 [YDR297W]. PMID 18296751, 9368039. KEGG R06525; MetaNetX MNXR103263. MetaNetX ID curated (PR #220) | alternative MetaNetX ID MNXR110321 (PR #220)
- H2O + mannosylinositol phosphorylceramide A (C24) -> ceramide-1 (C24) + mannose-1D-myo-inositol 1-phosphate in the endoplasmic reticulum. IPS phospholipase C (EC 3.1.4.-), encoded by ISC1 [YER019W]. PMID 11006294, 18296751.
- ceramide-1 (C24) + H+ + NADPH + oxygen -> ceramide-2 (C24) + H2O + NADP(+) in the endoplasmic reticulum. ceramide-1 hydroxylase (24C) (EC 1.-.-.-), encoded by SUR2 [YDR297W]. PMID 18296751, 9368039. MetaNetX MNXR126673.
- H2O + mannosylinositol phosphorylceramide A (C26) -> ceramide-1 (C26) + mannose-1D-myo-inositol 1-phosphate in the endoplasmic reticulum. IPS phospholipase C (EC 3.1.4.-), encoded by ISC1 [YER019W]. PMID 11006294, 18296751.
- ceramide-1 (C26) + H+ + NADPH + oxygen -> ceramide-2 (C26) + H2O + NADP(+) in the endoplasmic reticulum. ceramide-1 hydroxylase (26C) (EC 1.-.-.-), encoded by SUR2 [YDR297W]. PMID 18296751, 9368039. MetaNetX MNXR126661.
- H2O + mannosylinositol phosphorylceramide B' (C24) -> ceramide-2' (C24) + mannose-1D-myo-inositol 1-phosphate in the endoplasmic reticulum. IPS phospholipase C (EC 3.1.4.-), encoded by ISC1 [YER019W]. PMID 11006294, 18296751.
- H2O + mannosylinositol phosphorylceramide B' (C26) -> ceramide-2' (C26) + mannose-1D-myo-inositol 1-phosphate in the endoplasmic reticulum. IPS phospholipase C (EC 3.1.4.-), encoded by ISC1 [YER019W]. PMID 11006294, 18296751.
- H2O + mannosylinositol phosphorylceramide B (C24) -> ceramide-2 (C24) + mannose-1D-myo-inositol 1-phosphate in the endoplasmic reticulum. IPS phospholipase C (EC 3.1.4.-), encoded by ISC1 [YER019W]. PMID 11006294, 18296751.
- H2O + mannosylinositol phosphorylceramide B (C26) -> ceramide-2 (C26) + mannose-1D-myo-inositol 1-phosphate in the endoplasmic reticulum. IPS phospholipase C (EC 3.1.4.-), encoded by ISC1 [YER019W]. PMID 11006294, 18296751.
- H2O + mannosylinositol phosphorylceramide C (C24) -> ceramide-3 (C24) + mannose-1D-myo-inositol 1-phosphate in the endoplasmic reticulum. IPS phospholipase C (EC 3.1.4.-), encoded by ISC1 [YER019W]. PMID 11006294, 18296751.
- H2O + mannosylinositol phosphorylceramide C (C26) -> ceramide-3 (C26) + mannose-1D-myo-inositol 1-phosphate in the endoplasmic reticulum. IPS phospholipase C (EC 3.1.4.-), encoded by ISC1 [YER019W]. PMID 11006294, 18296751.
- H2O + mannosylinositol phosphorylceramide D (C24) -> ceramide-4 (C24) + mannose-1D-myo-inositol 1-phosphate in the endoplasmic reticulum. IPS phospholipase C (EC 3.1.4.-), encoded by ISC1 [YER019W]. PMID 11006294, 18296751.
- H2O + mannosylinositol phosphorylceramide D (C26) -> ceramide-4 (C26) + mannose-1D-myo-inositol 1-phosphate in the endoplasmic reticulum. IPS phospholipase C (EC 3.1.4.-), encoded by ISC1 [YER019W]. PMID 11006294, 18296751.
- H2O + inositol phosphomannosylinositol phosphoceramide A (C24) -> ceramide-1 (C24) + mannose-(1D-myo-inositol 1-phosphate)2 in the endoplasmic reticulum. IPS phospholipase C (EC 3.1.4.-), encoded by ISC1 [YER019W]. PMID 11006294, 18296751.
- H2O + inositol phosphomannosylinositol phosphoceramide A (C26) -> ceramide-1 (C26) + mannose-(1D-myo-inositol 1-phosphate)2 in the endoplasmic reticulum. IPS phospholipase C (EC 3.1.4.-), encoded by ISC1 [YER019W]. PMID 11006294, 18296751.
- H2O + inositol phosphomannosylinositol phosphoceramide B' (C24) -> ceramide-2' (C24) + mannose-(1D-myo-inositol 1-phosphate)2 in the endoplasmic reticulum. IPS phospholipase C (EC 3.1.4.-), encoded by ISC1 [YER019W]. PMID 11006294, 18296751.
- H2O + inositol phosphomannosylinositol phosphoceramide B' (C26) -> ceramide-2' (C26) + mannose-(1D-myo-inositol 1-phosphate)2 in the endoplasmic reticulum. IPS phospholipase C (EC 3.1.4.-), encoded by ISC1 [YER019W]. PMID 11006294, 18296751.
- H2O + inositol phosphomannosylinositol phosphoceramide B (C24) -> ceramide-2 (C24) + mannose-(1D-myo-inositol 1-phosphate)2 in the endoplasmic reticulum. IPS phospholipase C (EC 3.1.4.-), encoded by ISC1 [YER019W]. PMID 11006294, 18296751.
- H2O + inositol phosphomannosylinositol phosphoceramide B (C26) -> ceramide-2 (C26) + mannose-(1D-myo-inositol 1-phosphate)2 in the endoplasmic reticulum. IPS phospholipase C (EC 3.1.4.-), encoded by ISC1 [YER019W]. PMID 11006294, 18296751.
- H2O + inositol phosphomannosylinositol phosphoceramide C (C24) -> ceramide-3 (C24) + mannose-(1D-myo-inositol 1-phosphate)2 in the endoplasmic reticulum. IPS phospholipase C (EC 3.1.4.-), encoded by ISC1 [YER019W]. PMID 11006294, 18296751.
- H2O + inositol phosphomannosylinositol phosphoceramide C (C26) -> ceramide-3 (C26) + mannose-(1D-myo-inositol 1-phosphate)2 in the endoplasmic reticulum. IPS phospholipase C (EC 3.1.4.-), encoded by ISC1 [YER019W]. PMID 11006294, 18296751.
- H2O + inositol phosphomannosylinositol phosphoceramide D (C24) -> ceramide-4 (C24) + mannose-(1D-myo-inositol 1-phosphate)2 in the endoplasmic reticulum. IPS phospholipase C (EC 3.1.4.-), encoded by ISC1 [YER019W]. PMID 11006294, 18296751.
- H2O + inositol phosphomannosylinositol phosphoceramide D (C26) -> ceramide-4 (C26) + mannose-(1D-myo-inositol 1-phosphate)2 in the endoplasmic reticulum. IPS phospholipase C (EC 3.1.4.-), encoded by ISC1 [YER019W]. PMID 11006294, 18296751.
- H2O + inositol-P-ceramide A (C24) -> 1D-myo-inositol 3-phosphate + ceramide-1 (C24) + 2 H+ in the mitochondrion. IPS phospholipase C (EC 3.1.4.-), encoded by ISC1 [YER019W]. PMID 17880915, 18296751. model.S(606,481) curated (PR #222)
- H2O + inositol-P-ceramide A (C26) -> 1D-myo-inositol 3-phosphate + ceramide-1 (C26) + 2 H+ in the mitochondrion. IPS phospholipase C (EC 3.1.4.-), encoded by ISC1 [YER019W]. PMID 17880915, 18296751. model.S(606,482) curated (PR #222)
- H2O + inositol-P-ceramide B' (C24) -> 1D-myo-inositol 3-phosphate + ceramide-2' (C24) + 2 H+ in the mitochondrion. IPS phospholipase C (EC 3.1.4.-), encoded by ISC1 [YER019W]. PMID 17880915, 18296751. model.S(606,483) curated (PR #222)
- H2O + inositol-P-ceramide B' (C26) -> 1D-myo-inositol 3-phosphate + ceramide-2' (C26) + 2 H+ in the mitochondrion. IPS phospholipase C (EC 3.1.4.-), encoded by ISC1 [YER019W]. PMID 17880915, 18296751. model.S(606,484) curated (PR #222)
- H2O + inositol-P-ceramide B (C24) -> 1D-myo-inositol 3-phosphate + ceramide-2 (C24) + 2 H+ in the mitochondrion. IPS phospholipase C (EC 3.1.4.-), encoded by ISC1 [YER019W]. PMID 17880915, 18296751. model.S(606,485) curated (PR #222)
- H2O + inositol-P-ceramide B (C26) -> 1D-myo-inositol 3-phosphate + ceramide-2 (C26) + 2 H+ in the mitochondrion. IPS phospholipase C (EC 3.1.4.-), encoded by ISC1 [YER019W]. PMID 17880915, 18296751. model.S(606,486) curated (PR #222)
- H2O + inositol-P-ceramide C (C24) -> 1D-myo-inositol 3-phosphate + ceramide-3 (C24) + 2 H+ in the mitochondrion. IPS phospholipase C (EC 3.1.4.-), encoded by ISC1 [YER019W]. PMID 17880915, 18296751. model.S(606,487) curated (PR #222)
- H2O + inositol-P-ceramide C (C26) -> 1D-myo-inositol 3-phosphate + ceramide-3 (C26) + 2 H+ in the mitochondrion. IPS phospholipase C (EC 3.1.4.-), encoded by ISC1 [YER019W]. PMID 17880915, 18296751. model.S(606,488) curated (PR #222)
- H2O + inositol-P-ceramide D (C24) -> 1D-myo-inositol 3-phosphate + ceramide-4 (C24) + 2 H+ in the mitochondrion. IPS phospholipase C (EC 3.1.4.-), encoded by ISC1 [YER019W]. PMID 17880915, 18296751. model.S(606,489) curated (PR #222)
- H2O + inositol-P-ceramide D (C26) -> 1D-myo-inositol 3-phosphate + ceramide-4 (C26) + 2 H+ in the mitochondrion. IPS phospholipase C (EC 3.1.4.-), encoded by ISC1 [YER019W]. PMID 17880915, 18296751. model.S(606,490) curated (PR #222)
- H2O + mannosylinositol phosphorylceramide A (C24) -> ceramide-1 (C24) + mannose-1D-myo-inositol 1-phosphate in the mitochondrion. IPS phospholipase C (EC 3.1.4.-), encoded by ISC1 [YER019W]. PMID 17880915, 18296751.
- H2O + mannosylinositol phosphorylceramide A (C26) -> ceramide-1 (C26) + mannose-1D-myo-inositol 1-phosphate in the mitochondrion. IPS phospholipase C (EC 3.1.4.-), encoded by ISC1 [YER019W]. PMID 17880915, 18296751.
- H2O + mannosylinositol phosphorylceramide B' (C24) -> ceramide-2' (C24) + mannose-1D-myo-inositol 1-phosphate in the mitochondrion. IPS phospholipase C (EC 3.1.4.-), encoded by ISC1 [YER019W]. PMID 17880915, 18296751.
- H2O + mannosylinositol phosphorylceramide B' (C26) -> ceramide-2' (C26) + mannose-1D-myo-inositol 1-phosphate in the mitochondrion. IPS phospholipase C (EC 3.1.4.-), encoded by ISC1 [YER019W]. PMID 17880915, 18296751.
- H2O + mannosylinositol phosphorylceramide B (C24) -> ceramide-2 (C24) + mannose-1D-myo-inositol 1-phosphate in the mitochondrion. IPS phospholipase C (EC 3.1.4.-), encoded by ISC1 [YER019W]. PMID 17880915, 18296751.
- H2O + mannosylinositol phosphorylceramide B (C26) -> ceramide-2 (C26) + mannose-1D-myo-inositol 1-phosphate in the mitochondrion. IPS phospholipase C (EC 3.1.4.-), encoded by ISC1 [YER019W]. PMID 17880915, 18296751.
- H2O + mannosylinositol phosphorylceramide C (C24) -> ceramide-3 (C24) + mannose-1D-myo-inositol 1-phosphate in the mitochondrion. IPS phospholipase C (EC 3.1.4.-), encoded by ISC1 [YER019W]. PMID 17880915, 18296751.
- H2O + mannosylinositol phosphorylceramide C (C26) -> ceramide-3 (C26) + mannose-1D-myo-inositol 1-phosphate in the mitochondrion. IPS phospholipase C (EC 3.1.4.-), encoded by ISC1 [YER019W]. PMID 17880915, 18296751.
- H2O + mannosylinositol phosphorylceramide D (C24) -> ceramide-4 (C24) + mannose-1D-myo-inositol 1-phosphate in the mitochondrion. IPS phospholipase C (EC 3.1.4.-), encoded by ISC1 [YER019W]. PMID 17880915, 18296751.
- H2O + mannosylinositol phosphorylceramide D (C26) -> ceramide-4 (C26) + mannose-1D-myo-inositol 1-phosphate in the mitochondrion. IPS phospholipase C (EC 3.1.4.-), encoded by ISC1 [YER019W]. PMID 17880915, 18296751.
- H2O + inositol phosphomannosylinositol phosphoceramide A (C24) -> ceramide-1 (C24) + mannose-(1D-myo-inositol 1-phosphate)2 in the mitochondrion. IPS phospholipase C (EC 3.1.4.-), encoded by ISC1 [YER019W]. PMID 17880915, 18296751.
- H2O + inositol phosphomannosylinositol phosphoceramide A (C26) -> ceramide-1 (C26) + mannose-(1D-myo-inositol 1-phosphate)2 in the mitochondrion. IPS phospholipase C (EC 3.1.4.-), encoded by ISC1 [YER019W]. PMID 17880915, 18296751.
- H2O + inositol phosphomannosylinositol phosphoceramide B' (C24) -> ceramide-2' (C24) + mannose-(1D-myo-inositol 1-phosphate)2 in the mitochondrion. IPS phospholipase C (EC 3.1.4.-), encoded by ISC1 [YER019W]. PMID 17880915, 18296751.
- H2O + inositol phosphomannosylinositol phosphoceramide B' (C26) -> ceramide-2' (C26) + mannose-(1D-myo-inositol 1-phosphate)2 in the mitochondrion. IPS phospholipase C (EC 3.1.4.-), encoded by ISC1 [YER019W]. PMID 17880915, 18296751.
- H2O + inositol phosphomannosylinositol phosphoceramide B (C24) -> ceramide-2 (C24) + mannose-(1D-myo-inositol 1-phosphate)2 in the mitochondrion. IPS phospholipase C (EC 3.1.4.-), encoded by ISC1 [YER019W]. PMID 17880915, 18296751.
- H2O + inositol phosphomannosylinositol phosphoceramide B (C26) -> ceramide-2 (C26) + mannose-(1D-myo-inositol 1-phosphate)2 in the mitochondrion. IPS phospholipase C (EC 3.1.4.-), encoded by ISC1 [YER019W]. PMID 17880915, 18296751.
- H2O + inositol phosphomannosylinositol phosphoceramide C (C24) -> ceramide-3 (C24) + mannose-(1D-myo-inositol 1-phosphate)2 in the mitochondrion. IPS phospholipase C (EC 3.1.4.-), encoded by ISC1 [YER019W]. PMID 17880915, 18296751.
- H2O + inositol phosphomannosylinositol phosphoceramide C (C26) -> ceramide-3 (C26) + mannose-(1D-myo-inositol 1-phosphate)2 in the mitochondrion. IPS phospholipase C (EC 3.1.4.-), encoded by ISC1 [YER019W]. PMID 17880915, 18296751.
- H2O + inositol phosphomannosylinositol phosphoceramide D (C24) -> ceramide-4 (C24) + mannose-(1D-myo-inositol 1-phosphate)2 in the mitochondrion. IPS phospholipase C (EC 3.1.4.-), encoded by ISC1 [YER019W]. PMID 17880915, 18296751.
- H2O + inositol phosphomannosylinositol phosphoceramide D (C26) -> ceramide-4 (C26) + mannose-(1D-myo-inositol 1-phosphate)2 in the mitochondrion. IPS phospholipase C (EC 3.1.4.-), encoded by ISC1 [YER019W]. PMID 17880915, 18296751.
- H2O + inositol-P-ceramide A (C24) -> 1D-myo-inositol 1-phosphate + ceramide-1 (C24) + 2 H+ in the endoplasmic reticulum. IPS phospholipase C (EC 3.1.4.-), encoded by ISC1 [YER019W]. PMID 11006294, 18296751. model.S(602,511) curated (PR #222)
- H2O + inositol-P-ceramide A (C26) -> 1D-myo-inositol 1-phosphate + ceramide-1 (C26) + 2 H+ in the endoplasmic reticulum. IPS phospholipase C (EC 3.1.4.-), encoded by ISC1 [YER019W]. PMID 11006294, 18296751. model.S(602,512) curated (PR #222)
- H2O + inositol-P-ceramide B' (C24) -> 1D-myo-inositol 1-phosphate + ceramide-2' (C24) + 2 H+ in the endoplasmic reticulum. IPS phospholipase C (EC 3.1.4.-), encoded by ISC1 [YER019W]. PMID 11006294, 18296751. model.S(602,513) curated (PR #222)
- H2O + inositol-P-ceramide B' (C26) -> 1D-myo-inositol 1-phosphate + ceramide-2' (C26) + 2 H+ in the endoplasmic reticulum. IPS phospholipase C (EC 3.1.4.-), encoded by ISC1 [YER019W]. PMID 11006294, 18296751. model.S(602,514) curated (PR #222)
- H2O + inositol-P-ceramide B (C24) -> 1D-myo-inositol 1-phosphate + ceramide-2 (C24) + 2 H+ in the endoplasmic reticulum. IPS phospholipase C (EC 3.1.4.-), encoded by ISC1 [YER019W]. PMID 11006294, 18296751. model.S(602,515) curated (PR #222)
- H2O + inositol-P-ceramide B (C26) -> 1D-myo-inositol 1-phosphate + ceramide-2 (C26) + 2 H+ in the endoplasmic reticulum. IPS phospholipase C (EC 3.1.4.-), encoded by ISC1 [YER019W]. PMID 11006294, 18296751. model.S(602,516) curated (PR #222)
- H2O + inositol-P-ceramide C (C24) -> 1D-myo-inositol 1-phosphate + ceramide-3 (C24) + 2 H+ in the endoplasmic reticulum. IPS phospholipase C (EC 3.1.4.-), encoded by ISC1 [YER019W]. PMID 11006294, 18296751. model.S(602,517) curated (PR #222)
- H2O + inositol-P-ceramide C (C26) -> 1D-myo-inositol 1-phosphate + ceramide-3 (C26) + 2 H+ in the endoplasmic reticulum. IPS phospholipase C (EC 3.1.4.-), encoded by ISC1 [YER019W]. PMID 11006294, 18296751. model.S(602,518) curated (PR #222)
- H2O + inositol-P-ceramide D (C24) -> 1D-myo-inositol 1-phosphate + ceramide-4 (C24) + 2 H+ in the endoplasmic reticulum. IPS phospholipase C (EC 3.1.4.-), encoded by ISC1 [YER019W]. PMID 11006294, 18296751. model.S(602,519) curated (PR #222)
- H2O + inositol-P-ceramide D (C26) -> 1D-myo-inositol 1-phosphate + ceramide-4 (C26) + 2 H+ in the endoplasmic reticulum. IPS phospholipase C (EC 3.1.4.-), encoded by ISC1 [YER019W]. PMID 11006294, 18296751. model.S(602,520) curated (PR #222)
- phytosphingosine 1-phosphate -> 2-hydroxyhexadecanal + O-phosphoethanolamine in the endoplasmic reticulum. Phytosphingosine phosphate lyase (EC 4.1.2.27), encoded by DPL1 [YDR294C]. PMID 18296751, 9334171. MetaNetX MNXR103262.
- sphinganine 1-phosphate -> hexadecanal + O-phosphoethanolamine in the endoplasmic reticulum. sphinganine phosphate lyase (EC 4.1.2.27), encoded by DPL1 [YDR294C]. PMID 18296751, 9334171. KEGG R02464; MetaNetX MNXR104365.

Genes: TSC10, SUR2, ISC1, DPL1